Butanoate metabolism in Prevotella ruminicola 23 Bryant 23
Subsystem of EMBL GEMs Prevotella ruminicola 23 Bryant 23, a genome-scale metabolic model of Prevotella ruminicola 23 Bryant 23. It holds 3 reactions and 2 genes.
The model file names no subsystems; reactions are grouped by the subsystem or pathway that their identifiers have in BiGG, VMH, KEGG or MetaCyc, so a group may be only a fragment of its pathway.

1. Butyrate kinase, EC 2.7.2.7
   ATP + Butyrate (n-C4:0) → ADP + Butanoyl phosphate  (cytosol)
   Genes: buk

2. Phosphate butyryltransferase, EC 2.3.1.19
   Butanoyl-CoA + Phosphate ⇌ CoA + Butanoyl phosphate  (cytosol)
   Genes: PRU_RS12100

3. HCO3 equilibration reaction, EC 4.2.1.1
   CO2 + H2O ⇌ H+ + Bicarbonate  (cytosol)
   Genes: none (spontaneous)